# Cell cycle - Caulobacter - Sphingomonas sp. R1
KEGG pathway sprr04112
Organism: Sphingomonas sp. R1 (Prokaryotes > Bacteria > Alphaproteobacteria > Sphingomonas)
The steps and any description are KEGG's general ones. This genome's genes are matched to them by orthology.
Only part of this genome's gene assignments is listed here.
Class: Cellular Processes > Cell growth and death

[Genes]
* lon (OIM94_05495): ATP-dependent Lon protease [K01338; EC 3.4.21.53]
* dnaA (OIM94_00005): chromosomal replication initiator protein [K02313]
* murG (OIM94_06745): UDP-N-acetylglucosamine--N-acetylmuramyl-(pentapeptide) pyrophosphoryl-undecaprenol N-acetylglucosamine transferase [K02563; EC 2.4.1.227]
* ftsZ (OIM94_06710): cell division protein FtsZ [K03531]
* clpX (OIM94_05520): ATP-dependent Clp protease ATP-binding subunit ClpX [K03544]
* ftsA (OIM94_06715): cell division protein FtsA [K03590]
* OIM94_13365: response regulator [K11443]
